One subsystem of Path2Models BMID000000142130, a genome-scale metabolic model of Chlamydia trachomatis Ia/SotonIa1: 12 reactions and 21 genes.
The model assigns no subsystems; reactions are grouped by the KEGG pathway of their KEGG reaction, so a group may be only a fragment of its pathway. Arrows are two-way because the pipeline did not curate directions.

reaction | equation | compartment | EC | gene rule | PMID
CDP-diacylglycerol:L-serine 3-phosphatidyltransferase | H(+) + CMP + 3-sn-phosphatidyl-L-serine ⇌ a CDP-diacylglycerol + L-serine | intracellular | 2.7.8.8 | SOTONIA1_00885 or MetaCyc_GJU4_879_MONOMER | -
CTP:phosphatidate cytidyltransferase | H(+) + diphosphate(3-) + a CDP-diacylglycerol ⇌ H(+) + a 1,2-diacylglycerol-3-phosphate + CTP(3-) | intracellular | 2.7.7.41 | SOTONIA1_00478 or MetaCyc_GJU4_478_MONOMER | -
acyl-CoA:1-acyl-sn-glycerol-3-phosphate 2-O-acyltransferase | a 1,2-diacylglycerol-3-phosphate + CoA ⇌ 1-acyl-sn-glycerol 3-phosphate + acyl-CoA | intracellular | 2.3.1.51 | SOTONIA1_00480 or SOTONIA1_00831 or MetaCyc_GJU4_480_MONOMER or MetaCyc_GJU4_824_MONOMER | -
acyl-CoA:sn-glycerol-3-phosphate 1-O-acyltransferase | CoA + 1-acyl-sn-glycerol 3-phosphate ⇌ acyl-CoA + sn-glycerol 3-phosphate(2-) | intracellular | 2.3.1.15 | SOTONIA1_00864 or SOTONIA1_00868 or MetaCyc_GJU4_858_MONOMER | -
sn-Glycerol-3-phosphate:NAD+ 2-oxidoreductase | H(+) + NADH(2-) + glycerone phosphate ⇌ sn-glycerol 3-phosphate(2-) + NAD(+) | intracellular | 1.1.1.261, 1.1.1.8, 1.1.1.94 | SOTONIA1_00762 | -
sn-Glycerol-3-phosphate:NADP+ 2-oxidoreductase | H(+) + NADPH + glycerone phosphate ⇌ NADP(+) + sn-glycerol 3-phosphate(2-) | intracellular | 1.1.1.261, 1.1.1.94 | SOTONIA1_00762 or MetaCyc_GJU4_755_MONOMER | -
CDP-diacylglycerol:sn-glycerol-3-phosphate 3-phosphatidyltransferase | H(+) + CMP + 3-(3-sn-phosphatidyl)-sn-glycerol 1-phosphate ⇌ a CDP-diacylglycerol + sn-glycerol 3-phosphate(2-) | intracellular | 2.7.8.5 | SOTONIA1_00528 or SOTONIA1_00852 or MetaCyc_GJU4_526_MONOMER or MetaCyc_GJU4_847_MONOMER | -
Phosphatidylglycerophosphate phosphohydrolase | H2O + 3-(3-sn-phosphatidyl)-sn-glycerol 1-phosphate ⇌ sn-glycerol 3-phosphate(2-) + phosphate | intracellular | 3.1.3.27 | - | -
Phosphatidylcholine phosphatidohydrolase | H(+) + a 1,2-diacylglycerol-3-phosphate + choline ⇌ a 1,2-diacyl-sn-glycero-3-phosphocholine + H2O | intracellular | 3.1.4.4 | MetaCyc_GJU4_298_MONOMER | -
L-1-phosphatidylethanolamine:L-serine phosphatidyltransferase | ethanolamine + 3-sn-phosphatidyl-L-serine ⇌ sn-glycero-3-phosphoethanolamine zwitterion + L-serine | intracellular | 2.7.8.29 | SOTONIA1_00746 | -
Phsophatidyl-L-serine carboxy-lyase | H(+) + 3-sn-phosphatidyl-L-serine ⇌ CO(2) + sn-glycero-3-phosphoethanolamine zwitterion | intracellular | 4.1.1.65 | SOTONIA1_00746 or MetaCyc_GJU4_739_MONOMER | -
2-Acyl-sn-glycero-3-phosphoethanolamine O-acyltransferase | 2-acyl-sn-glycero-3-phosphoethanolamine + acyl-[acyl-carrier protein] ⇌ sn-glycero-3-phosphoethanolamine zwitterion + holo-[acyl-carrier protein] | intracellular | 2.3.1.40 | MetaCyc_GJU4_825_MONOMER | -

Genes: SOTONIA1_00885, MetaCyc_GJU4_879_MONOMER, SOTONIA1_00480, SOTONIA1_00831, MetaCyc_GJU4_480_MONOMER, MetaCyc_GJU4_824_MONOMER, SOTONIA1_00864, SOTONIA1_00868, MetaCyc_GJU4_858_MONOMER, SOTONIA1_00762, MetaCyc_GJU4_755_MONOMER, SOTONIA1_00478, MetaCyc_GJU4_478_MONOMER, SOTONIA1_00746, MetaCyc_GJU4_739_MONOMER, SOTONIA1_00528, SOTONIA1_00852, MetaCyc_GJU4_526_MONOMER, MetaCyc_GJU4_847_MONOMER, MetaCyc_GJU4_298_MONOMER, MetaCyc_GJU4_825_MONOMER

Subsystem: Glycerophospholipid metabolism